Glutamine, Glutamate, Aspartate and Asparagine Biosynthesis in Leifsonia xyli subsp. xyli str. CTCB07
Subsystem of Leifsonia_xyli_subsp._xyli_str._CTCB07_SEED_model (yw595/SEED), a genome-scale metabolic model of Leifsonia xyli subsp. xyli str. CTCB07. It holds 5 reactions and 7 genes.

1. L-Aspartate ammonia-lyase (rxn00347), EC 4.3.1.1
   L-Aspartate <-> NH3 + Fumarate  (cytosol)
   Genes: peg.261

2. L-aspartate:L-glutamine amido-ligase (AMP-forming) (rxn00416), EC 6.3.5.4
   H2O + ATP + L-Aspartate + L-Glutamine -> PPi + AMP + L-Glutamate + L-Asparagine  (cytosol)
   Genes: peg.1752

3. L-Glutamate:NADP+ oxidoreductase (transaminating) (rxn00085), EC 1.4.1.13
   NADP + 2 L-Glutamate <-> NADPH + 2-Oxoglutarate + L-Glutamine + H+  (cytosol)
   Genes: peg.500 and peg.501

4. L-Glutamate:ammonia ligase (ADP-forming) (rxn00187), EC 6.3.1.2
   ATP + NH3 + L-Glutamate -> ADP + Phosphate + L-Glutamine + H+  (cytosol)
   Genes: (peg.363) or (peg.366)

5. L-Glutamate racemase (rxn00193), EC 5.1.1.3
   L-Glutamate <-> D-Glutamate  (cytosol)
   Genes: peg.809

Genes: peg.1752, peg.500, peg.501, peg.363, peg.366, peg.809, peg.261